Thiamine metabolism in Thermotoga thermarum DSM 5069
Subsystem of Path2Models BMID000000140813, a genome-scale metabolic model of Thermotoga thermarum DSM 5069. It holds 12 reactions and 11 genes.
The model assigns no subsystems; reactions are grouped by the KEGG pathway of their KEGG reaction, so a group may be only a fragment of its pathway. Arrows are two-way because the pipeline did not curate directions.

1. ATP:thiamine-diphosphate phosphotransferase (MNXR55955_i), EC 2.7.4.15, 2.7.6.2
   Thiamin triphosphate + ADP <-> ATP + Thiamine diphosphate  (intracellular)
   Genes: Theth_1077

2. Thiamin diphosphate phosphohydrolase (MNXR55934_i), EC 3.6.1.15
   H2O + Thiamine diphosphate <-> H(+) + thiamine(1+) monophosphate(2-) + phosphate  (intracellular)
   Genes: Theth_0563

3. ATP:thiamin-phosphate phosphotransferase (MNXR55959_i), EC 2.7.4.16
   ATP + thiamine(1+) monophosphate(2-) <-> ADP + Thiamine diphosphate  (intracellular)
   Genes: Theth_0563

4. ATP:thiamine diphosphotransferase (MNXR59170_i), EC 2.7.6.2
   H(+) + AMP + Thiamine diphosphate <-> ATP + Thiamine  (intracellular)
   Genes: Theth_1077

5. Thiamin-triphosphate phosphohydrolase (MNXR55944_i), EC 3.6.1.28
   Thiamin triphosphate + H2O <-> H(+) + Thiamine diphosphate + phosphate  (intracellular)
   Genes: Theth_1077

6. L-cysteine:[ThiI] sulfurtransferase (MNXR48815_i), EC 2.8.1.7
   L-cysteine zwitterion + [Enzyme]-cysteine <-> L-alanine zwitterion + [Enzyme]-S-sulfanylcysteine  (intracellular)
   Genes: Theth_0902 or Theth_0904 or Theth_1418

7. R07461 (MNXR17315_i)
   [Enzyme]-S-sulfanylcysteine + C15813 <-> C15814  (intracellular)
   Genes: Theth_1417

8. ATP:4-amino-2-methyl-5-phosphomethylpyrimidine phosphotransferase (MNXR55840_i), EC 2.7.4.7
   2-Methyl-4-amino-5-hydroxymethylpyrimidine diphosphate + ADP <-> ATP + 4-amino-2-methyl-5-phosphonatomethylpyrimidine(2-)  (intracellular)
   Genes: Theth_1371 or MetaCyc_GHXV_1404_MONOMER

9. ATP:4-amino-5-hydroxymethyl-2-methylpyrimidine 5-phosphotransferase (MNXR2985_i), EC 2.7.1.49
   H(+) + ADP + 4-amino-2-methyl-5-phosphonatomethylpyrimidine(2-) <-> ATP + 4-amino-5-hydroxymethyl-2-methylpyrimidine  (intracellular)
   Genes: Theth_1371 or MetaCyc_GHXV_1404_MONOMER

10. R03472 (MNXR15334_i)
   4-amino-5-hydroxymethyl-2-methylpyrimidine <-> 5-amino-1-(5-phosphonato-D-ribosyl)imidazol-3-ium  (intracellular)
   Genes: Theth_1373

11. 1-Deoxy-D-xylulose-5-phosphate pyruvate-lyase (carboxylating) (MNXR1819_i), EC 2.2.1.7
   H(+) + pyruvate + D-glyceraldehyde 3-phosphate <-> CO(2) + 1-deoxy-D-xylulose 5-phosphate(2-)  (intracellular)
   Genes: Theth_1989 or MetaCyc_GHXV_2037_MONOMER

12. 2-(2-carboxy-4-methylthiazol-5-yl)ethyl phosphate isomerase (MNXR19154_i), EC 5.3.99.10
   2-(2-carboxy-4-methylthiazol-5-yl)ethyl phosphate <-> (R,Z)- 2-(2-carboxy-4-methylthiazol-5(2H)-ylidene)ethyl phosphate  (intracellular)

Genes: Theth_1077, Theth_0563, Theth_1417, Theth_0902, Theth_0904, Theth_1418, Theth_1373, Theth_1371, MetaCyc_GHXV_1404_MONOMER, Theth_1989, MetaCyc_GHXV_2037_MONOMER